Arginine and proline metabolism in Staphylococcus aureus subsp aureus ATCC 51811
Subsystem of AGORA2 Staphylococcus aureus subsp aureus ATCC 51811, a genome-scale metabolic model of Staphylococcus aureus subsp aureus ATCC 51811, version 2.01. It holds 25 reactions and 27 genes.

reaction | equation | compartment | EC | gene rule | PMID
5-deoxyadenosine nuclosidase | 5-Deoxyadenosine + H2O => 5-deoxyribose + Adenine | cytosol | - | - | -
acetylornithine transaminase | N(2)-acetyl-L-ornithine + 2-Oxoglutarate <=> 2-acetamido-5-oxopentanoate + L-glutamate | cytosol | 2.6.1.11 | 762962.3.1632_7.peg or 762962.3.1642_7.peg | -
ornithine transacetylase | N(2)-acetyl-L-ornithine + L-glutamate <=> N-acetyl-L-glutamate(2-) + Ornithine | cytosol | 2.3.1.35 | 762962.3.2534_17.peg | -
acetylglutamate kinase | N-acetyl-L-glutamate(2-) + ATP => N-acetyl-L-gamma-glutamyl phosphate(3-) + ADP | cytosol | 2.7.2.8 | 762962.3.1643_19_1.peg | -
ornithine cyclodeaminase | Ornithine => Ammonium + L-proline | cytosol | 4.3.1.12 | 762962.3.1719.peg | -
L-ProlineNADP+ 5-oxidoreductase | NADP+ + L-proline <=> 1-Pyrroline-5-carboxylate + 2 H+ + NADPH | cytosol | 1.5.1.2 | HMPREF0782_RS05825 | -
L-ProlineNAD+ 5-Oxidoreductase | NAD+ + L-proline => 1-Pyrroline-5-carboxylate + 2 H+ + NADH | cytosol | 1.5.1.2, 1.5.99.8 | HMPREF0782_RS05825 | -
Proline Dehydrogenase | FAD + L-proline => 1-Pyrroline-5-carboxylate + FADH2 + H+ | cytosol | 1.5.-.-, 1.5.99.8 | HMPREF0782_RS04600 | -
ornithine transaminase | 2-Oxoglutarate + Ornithine => L-Glutamate 5-semialdehyde + L-glutamate | cytosol | 2.6.1.13 | HMPREF0782_RS11865 | -
Adenosylmethionine Decarboxylase | S-Adenosyl-L-methionine + H+ => S-Adenosylmethioninamine + CO2 | cytosol | 4.1.1.50 | - | -
allophanate hydrolase | Allophanate + H2O + 3 H+ => 2 CO2 + 2 Ammonium | cytosol | 3.5.1.54 | (HMPREF0782_RS09505 or HMPREF0782_RS05330) and (HMPREF0782_RS05325 or HMPREF0782_RS09510) | -
amidase | 4-Guanidinobutanamide + H2O => 4-Guanidinobutanoate + Ammonium | cytosol | 3.5.1.4 | HMPREF0782_RS16210 | -
amidase | H2O + 2-Phenylacetamide => Ammonium + phenylacetate | cytosol | 3.5.1.4 | HMPREF0782_RS16210 | -
amidase | Acetamide + H2O => Acetate + Ammonium | cytosol | 3.5.1.4 | HMPREF0782_RS16210 | -
amidase | Acrylamide + H2O => acrylate + Ammonium | cytosol | 3.5.1.4 | HMPREF0782_RS16210 | -
Arginine deiminase | L-arginine + H2O => L-citrulline + Ammonium | cytosol | 3.5.3.6 | HMPREF0782_RS12910 | -
arginine decarboxylase | L-arginine + H+ => agmatinium(2+) + CO2 | cytosol | 4.1.1.19 | HMPREF0782_RS16845 | -
agmatinase | agmatinium(2+) + H2O => Putrescine + Urea | cytosol | 3.5.3.11 | - | -
urease | H2O + 2 H+ + Urea => CO2 + 2 Ammonium | cytosol | 3.5.1.5 | (HMPREF0782_RS14630 and HMPREF0782_RS14635 and HMPREF0782_RS14640) or (HMPREF0782_RS14625 and HMPREF0782_RS14620 and HMPREF0782_RS14610 and HMPREF0782_RS14615) | -
Carbamate kinase | ATP + CO2 + Ammonium <=> ADP + Carbamoyl phosphate + 2 H+ | cytosol | 2.7.2.2 | HMPREF0782_RS07760 or HMPREF0782_RS12925 | -
L-Erythro-4-Hydroxyglutamate:2-Oxoglutarate Aminotransferase | 2-Oxoglutarate + erythro-4-hydroxy-L-glutamate(1-) => 4-hydroxy-2-oxoglutarate(2-) + L-glutamate | cytosol | 2.6.1.1 | HMPREF0782_RS16115 | -
methylthioadenosine nucleosidase | 5-Methylthioadenosine + H2O => 5-Methylthio-D-ribose + Adenine | cytosol | 3.2.2.16 | HMPREF0782_RS05365 and HMPREF0782_RS05365 | -
Nitric Oxide Synthase (Intermediate Forming) | L-arginine + H+ + NADPH + O2 => H2O + NADP+ + N-(omega)-Hydroxyarginine | cytosol | 1.14.13.39 | HMPREF0782_RS16010 | -
N-(omega)-Hydroxyarginine,NADPH:oxygen oxidoreductase (nitric-oxide-forming) | NADPH + 2 N-(omega)-Hydroxyarginine + 2 O2 => 2 L-citrulline + 2 H2O + H+ + NADP+ + 2 Nitric oxide | cytosol | 1.14.13.165 | HMPREF0782_RS16010 | -
Proline dehydrogenase (trans-4-Hydroxy-L-proline) | trans-4-hydroxy-L-proline + FAD <=> L-1-Pyrroline-3-hydroxy-5-carboxylate + FADH2 + H+ | cytosol | 1.5.99.8 | HMPREF0782_RS04600 | -

Genes: 762962.3.1643_19_1.peg, 762962.3.1632_7.peg, 762962.3.1642_7.peg, HMPREF0782_RS09505, HMPREF0782_RS05330, HMPREF0782_RS05325, HMPREF0782_RS09510, HMPREF0782_RS16210, HMPREF0782_RS12910, HMPREF0782_RS16845, HMPREF0782_RS07760, HMPREF0782_RS12925, HMPREF0782_RS16115, HMPREF0782_RS05365, HMPREF0782_RS16010, 762962.3.1719.peg, HMPREF0782_RS11865, 762962.3.2534_17.peg, HMPREF0782_RS05825, HMPREF0782_RS04600, HMPREF0782_RS14630, HMPREF0782_RS14635, HMPREF0782_RS14640, HMPREF0782_RS14625, HMPREF0782_RS14620, HMPREF0782_RS14610, HMPREF0782_RS14615